One subsystem of 1496.3078.PATRIC.KEGGprot.bhi (csbl/cdifficile_diet_interactions), a genome-scale metabolic model of an organism or community that the file does not name: 9 reactions and 26 genes.
The model file names no subsystems; reactions are grouped by the subsystem or pathway that their identifiers have in BiGG, VMH, KEGG or MetaCyc, so a group may be only a fragment of its pathway.
The model names genes by KEGG entries, such as cck:Ccar_10345. These are probably homologs, not this organism's own genes.

reaction | equation | compartment | EC | gene rule | PMID
Glyoxalase Ii | (R)-S-Lactoylglutathione + H2O <=> GSH + D-Lactate + H+ | cytosol | 3.1.2.6 | cck:Ccar_10345 or roc:HF520_14930 or paej:H70737_11670 or amal:I607_02915 or haxi:HAALTHF_35130n or ckl:CKL_3322 or cdf:CD630_27420 or cno:NT01CX_1846 or aaq:AOC05_04190 or sdp:NCTC12225_02604 or hals:D7D81_11320 or asul:DFR86_10350 | -
(R)-S-Lactoylglutathione methylglyoxal-lyase (isomerizing) | (R)-S-Lactoylglutathione <=> 2-Oxopropanal + GSH | cytosol | 4.4.1.5 | pdu:PDUR_27595 or cdf:CD630_11340 or efc:EFAU004_01644 or pdc:CDIF630_03933 | -
Lactate Racemase | L-Lactate <=> D-Lactate | cytosol | 5.1.2.1 | cdf:CD630_11700 | -
D-Lactate Dehydrogenase | NAD + D-Lactate <=> NADH + Pyruvate + H+ | cytosol | 1.1.1.28 | cdf:CD630_03940 | -
Pyruvate Formate Lyase | CoA + Pyruvate <=> Acetyl-CoA + Formate | cytosol | 2.3.1.54 | cdf:CD630_07590 or cazo:G3A45_10220 or pca:Pcar_1397 or dhy:DESAM_21113 | -
ATP:pyruvate, water phosphotransferase | H2O + ATP + Pyruvate => Phosphate + AMP + Phosphoenolpyruvate + 3 H+ | cytosol | 2.7.9.2 | bsu:BSU35190 | -
NTP:pyruvate O2-phosphotransferase | NTP + Pyruvate <=> NDP + Phosphoenolpyruvate + H+ | cytosol | 2.7.1.40 | cdc:CD196_3170 | -
'malic' enzyme | NAD + L-Malate <=> NADH + CO2 + Pyruvate | cytosol | 1.1.1.38, 1.1.1.39 | pdc:CDIF630_01141 | -
Ppdk | ATP + Phosphate + Pyruvate => PPi + AMP + Phosphoenolpyruvate + 2 H+ | cytosol | 2.7.9.1 | cdc:CD196_2254 | -

Genes: cck:Ccar_10345, roc:HF520_14930, paej:H70737_11670, amal:I607_02915, haxi:HAALTHF_35130n, ckl:CKL_3322, cdf:CD630_27420, cno:NT01CX_1846, aaq:AOC05_04190, sdp:NCTC12225_02604, hals:D7D81_11320, asul:DFR86_10350, pdu:PDUR_27595, cdf:CD630_11340, efc:EFAU004_01644, pdc:CDIF630_03933, cdf:CD630_11700, cdf:CD630_07590, cazo:G3A45_10220, pca:Pcar_1397, dhy:DESAM_21113, bsu:BSU35190, cdf:CD630_03940, cdc:CD196_3170, pdc:CDIF630_01141, cdc:CD196_2254

Subsystem: Pyruvate metabolism